One subsystem of NT5038 (franciscozorrilla/melanie_screen_GEMs), a genome-scale metabolic model of an organism or community that the file does not name: 6 reactions and 3 genes.
The model file names no subsystems; reactions are grouped by the subsystem or pathway that their identifiers have in BiGG, VMH, KEGG or MetaCyc, so a group may be only a fragment of its pathway.

1. Mevalonate kinase  atp, EC 2.7.1.36
   ATP + R Mevalonate → ADP + H+ + R 5 Phosphomevalonate  (cytosol)
   Genes: NZ_LR793266_1_464

2. Phosphomevalonate kinase, EC 2.7.4.2
   ATP + R 5 Phosphomevalonate → ADP + R 5 Diphosphomevalonate  (cytosol)
   Genes: NZ_LR793266_1_466

3. Diphosphomevalonate decarboxylase, EC 4.1.1.33
   ATP + R 5 Diphosphomevalonate → ADP + CO2 + Isopentenyl diphosphate + Phosphate  (cytosol)
   Genes: NZ_LR793266_1_465

4. Mevalonate kinase  ctp, EC 2.7.1.36
   CTP + R Mevalonate → CDP + H+ + R 5 Phosphomevalonate  (cytosol)
   Genes: NZ_LR793266_1_464

5. Mevalonate kinase  gtp, EC 2.7.1.36
   GTP + R Mevalonate → GDP + H+ + R 5 Phosphomevalonate  (cytosol)
   Genes: NZ_LR793266_1_464

6. Mevalonate kinase  utp, EC 2.7.1.36
   UTP + R Mevalonate → H+ + UDP + R 5 Phosphomevalonate  (cytosol)
   Genes: NZ_LR793266_1_464

Genes: NZ_LR793266_1_465, NZ_LR793266_1_464, NZ_LR793266_1_466

Subsystem: Sterol Biosynthesis